One subsystem of filtered-Reactions.tbl (DriesClose/Validation-PaRMMoSaHN), a genome-scale metabolic model of an organism or community that the file does not name: 4 reactions and 6 genes.

- H2O + CO2 + 2 ATP + NH3 -> Phosphate + 3 H+ + 2 ADP + Carbamoylphosphate in the cytosol. Carbon-dioxide:ammonia ligase (ADP-forming,carbamate-phosphorylating) (EC 6.3.4.16, 2.7.2.5), encoded by MAHDIM_07725. KEGG R00149; MetaNetX MNXR96884.
- Carbamoylphosphate + Ornithine -> Phosphate + H+ + Citrulline in the cytosol. Carbamoyl-phosphate:L-ornithine carbamoyltransferase (EC 2.1.3.3), encoded by MAHDIM_04755 or MAHDIM_09605 or MAHDIM_11700. KEGG R01398; MetaNetX MNXR102137.
- ATP + Citrulline + L-Aspartate -> PPi + 2 H+ + AMP + L-Argininosuccinate in the cytosol. L-Citrulline:L-aspartate ligase (AMP-forming) (EC 6.3.4.5), encoded by MAHDIM_00955. MetaNetX MNXR95949.
- L-Argininosuccinate <-> L-Arginine + Fumarate in the cytosol. 2-(Nomega-L-arginino)succinate arginine-lyase (fumarate-forming) (EC 4.3.2.1), encoded by MAHDIM_00960. MetaNetX MNXR95948.

Genes: MAHDIM_07725, MAHDIM_00960, MAHDIM_04755, MAHDIM_09605, MAHDIM_11700, MAHDIM_00955

Subsystem: urea cycle